Gut microbiome atlas model msp_1221: Chloroalkane and chloroalkene degradation
Organism: [Mycoplasma] sp. CAG:776 (metagenomic species pangenome msp_1221)
3 reactions.
The model file names no subsystems; reactions are grouped by the subsystem or pathway that their identifiers have in BiGG, VMH, KEGG or MetaCyc, so a group may be only a fragment of its pathway.

- H2O + Dutch liquid ⇌ H+ + Cl- + 2-Chloroethanol in the cytosol. 1,2-Dichloroethane halidohydrolase (EC 3.8.1.5), no gene assigned.
- H2O + trans-1,3-Dichloropropene ⇌ H+ + Cl- + trans-3-Chloro-2-propene-1-ol in the cytosol. trans-1,3-Dichloropropene chlorohydrolase (EC 3.8.1.5), no gene assigned.
- H2O + cis-1,3-Dichloropropene ⇌ H+ + Cl- + cis-3-Chloro-2-propene-1-ol in the cytosol. cis-1,3-Dichloropropene chlorohydrolase (EC 3.8.1.5), no gene assigned.